# Biosynthesis of secondary metabolites - Lutra lutra (Eurasian river otter) (part 3 of 3)
KEGG pathway llv01110
Organism: Lutra lutra (Eurasian river otter) (Eukaryotes > Animals > Mammals > Carnivora)
Derived from the reference map by orthology, which does not show that the pathway is active here.

## Further reactions
- L-2-Aminoadipate 6-semialdehyde <=> N6-(L-1,3-Dicarboxypropyl)-L-lysine. N6-(L-1,3-Dicarboxypropyl)-L-lysine + NAD+ + H2O <=> L-Glutamate + L-2-Aminoadipate 6-semialdehyde + NADH + H+ (R02313, EC 1.5.1.9). Catalysed by alpha-aminoadipic semialdehyde synthase: AASS (125080848).
- N6-(L-1,3-Dicarboxypropyl)-L-lysine <=> L-Lysine. N6-(L-1,3-Dicarboxypropyl)-L-lysine + NADP+ + H2O <=> L-Lysine + 2-Oxoglutarate + NADPH + H+ (R00716, EC 1.5.1.8). Catalysed by alpha-aminoadipic semialdehyde synthase: AASS.
- L-2-Aminoadipate <=> L-2-Aminoadipate 6-semialdehyde. L-2-Aminoadipate 6-semialdehyde + NAD+ + H2O <=> L-2-Aminoadipate + NADH + H+ (R03102, EC 1.2.1.31). Catalysed by aldehyde dehydrogenase family 7 member A1: ALDH7A1.
- L-2-Aminoadipate <=> L-2-Aminoadipate 6-semialdehyde. L-2-Aminoadipate 6-semialdehyde + NADP+ + H2O <=> L-2-Aminoadipate + NADPH + H+ (R03103, EC 1.2.1.31). Catalysed by aldehyde dehydrogenase family 7 member A1: ALDH7A1.
- Cephalosporin C <=> (7R)-7-(5-Carboxy-5-oxopentanoyl)aminocephalosporinate. Cephalosporin C + H2O + Oxygen <=> (7R)-7-(5-Carboxy-5-oxopentanoyl)aminocephalosporinate + Ammonia + Hydrogen peroxide (R07400, EC 1.4.3.3). Catalysed by D-amino-acid oxidase: DAO (125082330).
- S-Adenosyl-L-methionine <=> S-Adenosylmethioninamine. S-Adenosyl-L-methionine + H+ <=> S-Adenosylmethioninamine + CO2 (R00178, EC 4.1.1.50). Catalysed by S-adenosylmethionine decarboxylase: 125092662, AMD1 (125102395).
- L-Arginine <=> Urea + L-Ornithine. L-Arginine + H2O <=> L-Ornithine + Urea (R00551, EC 3.5.3.1). Catalysed by arginase: ARG1 (125102264), ARG2 (125103887).
- L-Arginine <=> L-Citrulline. 2 L-Arginine + 4 Oxygen + 3 NADPH + 3 H+ <=> 2 Nitric oxide + 2 L-Citrulline + 3 NADP+ + 4 H2O (R00557, EC 1.14.13.39). Catalysed by nitric-oxide synthase, brain: NOS1 (125082424); nitric-oxide synthase, inducible: NOS2 (125087863); nitric-oxide synthase, endothelial: NOS3 (125081326).
- L-Arginine <=> Agmatine. L-Arginine <=> Agmatine + CO2 (R00566, EC 4.1.1.19). Catalysed by arginine decarboxylase: AZIN2 (125098530).
- Propanoyl-CoA <=> (S)-Methylmalonyl-CoA. ATP + Propanoyl-CoA + HCO3- <=> ADP + Orthophosphate + (S)-Methylmalonyl-CoA (R01859, EC 6.4.1.3). Catalysed by propionyl-CoA carboxylase alpha subunit: PCCA (125094789); propionyl-CoA carboxylase beta subunit: PCCB (125104049), 125107942.
- Isocitrate <=> 2-Oxoglutarate. Isocitrate + NAD+ <=> 2-Oxoglutarate + CO2 + NADH + H+ (R00709, EC 1.1.1.41). Catalysed by isocitrate dehydrogenase (NAD+): 125079939, IDH3G (125091314), IDH3A (125103892), IDH3B (125108682).
- Isocitrate <=> Oxalosuccinate. Isocitrate + NADP+ <=> Oxalosuccinate + NADPH + H+ (R01899, EC 1.1.1.42). Catalysed by isocitrate dehydrogenase: IDH1 (125095181), IDH2 (125103742).
- Oxalosuccinate <=> 2-Oxoglutarate. Oxalosuccinate <=> 2-Oxoglutarate + CO2 (R00268, EC 1.1.1.42). Catalysed by isocitrate dehydrogenase: IDH1, IDH2.
- (S)-Malate <=> Fumarate. (S)-Malate <=> Fumarate + H2O (R01082, EC 4.2.1.2). Catalysed by fumarate hydratase, class II: FH (125086019).
- D-Glucose 1-phosphate <=> alpha-D-Glucose 6-phosphate (R00959, EC 5.4.2.2). Catalysed by phosphoglucomutase: PGM1 (125097993), 125100008; phosphoglucomutase / phosphopentomutase: PGM2 (125093626).
- alpha-D-Glucose 6-phosphate <=> beta-D-Glucose 6-phosphate (R02739, EC 5.3.1.9). Catalysed by glucose-6-phosphate isomerase: 125084748, GPI (125088960), 125097554.
- beta-D-Glucose 6-phosphate <=> D-Glucono-1,5-lactone 6-phosphate. beta-D-Glucose 6-phosphate + NADP+ <=> D-Glucono-1,5-lactone 6-phosphate + NADPH + H+ (R02736, EC 1.1.1.363, 1.1.1.49). Catalysed by glucose-6-phosphate 1-dehydrogenase: G6PD (125091306); hexose-6-phosphate dehydrogenase: H6PD (125097582).
- D-Glucono-1,5-lactone 6-phosphate <=> 6-Phospho-D-gluconate. D-Glucono-1,5-lactone 6-phosphate + H2O <=> 6-Phospho-D-gluconate (R02035, EC 3.1.1.31). Catalysed by 6-phosphogluconolactonase: PGLS (125082512); hexose-6-phosphate dehydrogenase: H6PD.
- 6-Phospho-D-gluconate <=> D-Ribulose 5-phosphate. 6-Phospho-D-gluconate + NADP+ <=> D-Ribulose 5-phosphate + CO2 + NADPH + H+ (R01528, EC 1.1.1.44). Catalysed by 6-phosphogluconate dehydrogenase: PGD (125096812).
- 6-Phospho-D-gluconate <=> D-Ribulose 5-phosphate. 6-Phospho-D-gluconate + NAD+ <=> D-Ribulose 5-phosphate + CO2 + NADH + H+ (R10221, EC 1.1.1.343). Catalysed by 6-phosphogluconate dehydrogenase: PGD.
- beta-D-Glucose 6-phosphate <=> D-Glucono-1,5-lactone 6-phosphate. beta-D-Glucose 6-phosphate + NAD+ <=> D-Glucono-1,5-lactone 6-phosphate + NADH + H+ (R10907, EC 1.1.1.363). Catalysed by glucose-6-phosphate 1-dehydrogenase: G6PD.
- alpha-D-Glucose 6-phosphate <=> beta-D-Fructose 6-phosphate (R02740, EC 5.3.1.9). Catalysed by glucose-6-phosphate isomerase: 125084748, GPI, 125097554.
- alpha-D-Glucose 6-phosphate <=> D-Fructose 6-phosphate (R13199, EC 5.3.1.9). Catalysed by glucose-6-phosphate isomerase: 125084748, GPI, 125097554.
- D-Glucose 1-phosphate <=> D-Glucose 6-phosphate (R08639, EC 5.4.2.2). Catalysed by phosphoglucomutase: PGM1, 125100008.
- D-Glucose 6-phosphate <=> D-Glucose. ATP + D-Glucose <=> ADP + D-Glucose 6-phosphate (R00299, EC 2.7.1.1, 2.7.1.2). Catalysed by hexokinase: HK1 (125084280), HKDC1 (125084281), HK3 (125099762), HK2 (125108654); glucokinase: GCK (125081245).
- D-Glucono-1,5-lactone <=> D-Gluconic acid. D-Glucono-1,5-lactone + H2O <=> D-Gluconic acid (R01519, EC 3.1.1.17). Catalysed by gluconolactonase: RGN (125091403).
- D-Gluconic acid <=> 6-Phospho-D-gluconate. ATP + D-Gluconic acid <=> ADP + 6-Phospho-D-gluconate (R01737, EC 2.7.1.12). Catalysed by gluconokinase: IDNK (125083677).
- D-Glucose 6-phosphate <=> D-Glucose. D-Glucose 6-phosphate + H2O <=> D-Glucose + Orthophosphate (R00303, EC 3.1.3.9). Catalysed by glucose-6-phosphatase: G6PC3 (125086776), G6PC1 (125087871), G6PC2 (125096440), 125108890.
- D-Glucose 6-phosphate <=> D-Fructose 6-phosphate (R00771, EC 5.3.1.9). Catalysed by glucose-6-phosphate isomerase: 125084748, GPI, 125097554.
- D-Glucose 6-phosphate <=> 1D-myo-Inositol 3-phosphate (R07324, EC 5.5.1.4). Catalysed by myo-inositol-1-phosphate synthase: ISYNA1 (125082009).
- 1D-myo-Inositol 3-phosphate <=> myo-Inositol. 1D-myo-Inositol 3-phosphate + H2O <=> myo-Inositol + Orthophosphate (R01187, EC 3.1.3.25). Catalysed by myo-inositol-1(or 4)-monophosphatase: IMPA2 (125082360), IMPA1 (125098402).
- Starch <=> D-Glucose 1-phosphate. Starch + Orthophosphate <=> Amylose + D-Glucose 1-phosphate (R02111, EC 2.4.1.1). Catalysed by glycogen phosphorylase: PYGM (125078502), PYGL (125104981), PYGB (125108425); glycogen debranching enzyme: AGL (125096917).
- Starch <=> Maltose + Dextrin. Starch <=> Dextrin + Maltose (R02112, EC 3.2.1.1). Catalysed by alpha-amylase: 125097519.
- Maltodextrin <=> Maltose. Maltodextrin + H2O <=> Maltose (R11262, EC 3.2.1.1). Catalysed by alpha-amylase: 125097519.
- alpha,alpha-Trehalose <=> D-Glucose. alpha,alpha-Trehalose + H2O <=> 2 D-Glucose (R00010, EC 3.2.1.28). Catalysed by alpha,alpha-trehalase: TREH (125078201).
- Succinate <=> Succinyl-CoA. GTP + Succinate + CoA <=> GDP + Orthophosphate + Succinyl-CoA (R00432, EC 6.2.1.4). Catalysed by succinyl-CoA synthetase alpha subunit: SUCLG1 (125108753); succinyl-CoA synthetase beta subunit: 125095777, SUCLA2 (125096428), SUCLG2 (125110027).
- Succinate <=> Succinyl-CoA. ITP + Succinate + CoA <=> IDP + Orthophosphate + Succinyl-CoA (R00727, EC 6.2.1.4). Catalysed by succinyl-CoA synthetase alpha subunit: SUCLG1; succinyl-CoA synthetase beta subunit: 125095777, SUCLA2, SUCLG2.
- Succinate <=> Fumarate. Quinone + Succinate <=> Hydroquinone + Fumarate (R02164, EC 1.3.5.1). Catalysed by succinate dehydrogenase (ubiquinone) flavoprotein subunit: SDHA (125100859); succinate dehydrogenase (ubiquinone) iron-sulfur subunit: SDHB (125097891); succinate dehydrogenase (ubiquinone) cytochrome b560 subunit: SDHC (125085786); succinate dehydrogenase (ubiquinone) membrane anchor subunit: SDHD (125110335).
- L-Threonine <=> Glycine. L-Threonine <=> Glycine + Acetaldehyde (R00751, EC 4.1.2.48). Catalysed by threonine aldolase: 125086885.
- L-Threonine <=> 2-Oxobutanoate. L-Threonine <=> 2-Oxobutanoate + Ammonia (R00996, EC 4.3.1.19). Catalysed by L-serine/L-threonine ammonia-lyase: SDSL, SDS.
- Fe-coproporphyrin III <=> Coproporphyrin III. Fe-coproporphyrin III + 2 H+ <=> Coproporphyrin III + Fe2+ (R11329, EC 4.99.1.9). Catalysed by protoporphyrin/coproporphyrin ferrochelatase: FECH.
- Aminofructose 6-phosphate <=> Iminoerythrose 4-phosphate. Aminofructose 6-phosphate + D-Ribose 5-phosphate <=> Iminoerythrose 4-phosphate + Sedoheptulose 7-phosphate (R06590, EC 2.2.1.1). Catalysed by transketolase: TKT, TKTL1, TKTL2.
- Cadaverine <=> 5-Aminopentanal. Cadaverine + H2O + Oxygen <=> 5-Aminopentanal + Ammonia + Hydrogen peroxide (R06740, EC 1.4.3.21). Catalysed by primary-amine oxidase: AOC3, AOC2.
- AMP <=> ADP. ADP + H2O <=> AMP + Orthophosphate (R00122, EC 3.6.1.5). Catalysed by apyrase: ENTPD8, ENTPD1, ENTPD3.
- AMP <=> ADP. ATP + AMP <=> 2 ADP (R00127, EC 2.7.4.3). Catalysed by adenylate kinase: AK8 (125083474), AK1 (125083852), 125088391, AK4 (125097482), AK2 (125098137), AK5 (125098198), 125098723, AK7 (125105170); adenylate kinase: AK6 (125099945); adenylate/nucleoside-diphosphate kinase: AK9.
- AMP <=> IMP. AMP + H2O <=> IMP + Ammonia (R00181, EC 3.5.4.6). Catalysed by AMP deaminase: AMPD3 (125079575), AMPD2 (125097763), AMPD1 (125097984).
- IMP <=> 1-(5'-Phosphoribosyl)-5-formamido-4-imidazolecarboxamide. IMP + H2O <=> 1-(5'-Phosphoribosyl)-5-formamido-4-imidazolecarboxamide (R01127, EC 3.5.4.10). Catalysed by phosphoribosylaminoimidazolecarboxamide formyltransferase / IMP cyclohydrolase: ATIC (125095291).
- IMP <=> Xanthosine 5'-phosphate. IMP + NAD+ + H2O <=> Xanthosine 5'-phosphate + NADH + H+ (R01130, EC 1.1.1.205). Catalysed by IMP dehydrogenase: IMPDH2 (125080542), IMPDH1 (125081122).
- Xanthosine 5'-phosphate <=> Xanthine. Xanthosine 5'-phosphate + Diphosphate <=> Xanthine + 5-Phospho-alpha-D-ribose 1-diphosphate (R02142, EC 2.4.2.8). Catalysed by hypoxanthine phosphoribosyltransferase: 125083231, HPRT1 (125092061).
- Xanthosine 5'-phosphate <=> Xanthosine. Xanthosine 5'-phosphate + H2O <=> Xanthosine + Orthophosphate (R02719, EC 3.1.3.5). Catalysed by 5'-nucleotidase: NT5C2 (125085192), NT5C (125087220), NT5M (125087972), NT5C1A (125098447), NT5C1B (125109524); 5'-nucleotidase: NT5E (125101745).
- Xanthosine <=> Xanthine. Xanthosine + Orthophosphate <=> Xanthine + alpha-D-Ribose 1-phosphate (R02297, EC 2.4.2.1). Catalysed by purine-nucleoside phosphorylase: PNP (125103917).
- AMP <=> ADP. Nucleoside triphosphate + AMP <=> NDP + ADP (R00333, EC 2.7.4.10). Catalysed by nucleoside-triphosphate--adenylate kinase: AK3 (125083911).
- L-Asparagine <=> L-Aspartate. L-Asparagine + H2O <=> L-Aspartate + Ammonia (R00485, EC 3.5.1.1). Catalysed by L-asparaginase / beta-aspartyl-peptidase: ASRGL1 (125079233).
- Sulfate <=> Adenylyl sulfate. ATP + Sulfate <=> Diphosphate + Adenylyl sulfate (R00529, EC 2.7.7.4). Catalysed by 3'-phosphoadenosine 5'-phosphosulfate synthase: PAPSS2 (125084449), PAPSS1 (125093257).
- L-Asparagine <=> L-Aspartate. ATP + L-Aspartate + L-Glutamine + H2O <=> AMP + Diphosphate + L-Asparagine + L-Glutamate (R00578, EC 6.3.5.4). Catalysed by asparagine synthase (glutamine-hydrolysing): ASNS (125080427).
- N-Acetylornithine <=> L-Ornithine. N-Acetylornithine + H2O <=> Acetate + L-Ornithine (R00669, EC 3.5.1.14). Catalysed by aminoacylase: ACY1 (125079256).
- (S)-Lactate <=> Pyruvate. (S)-Lactate + NAD+ <=> Pyruvate + NADH + H+ (R00703, EC 1.1.1.27). Catalysed by L-lactate dehydrogenase: 125078725, LDHC (125078726), 125092209, 125093622, 125095937, 125095952, 125095981, 125102305, 125105385, LDHB (125107199), 125109100, 125109539.
- Ethanol <=> Acetaldehyde. Ethanol + NADP+ <=> Acetaldehyde + NADPH + H+ (R00746, EC 1.1.1.2). Catalysed by alcohol dehydrogenase (NADP+): AKR1A1 (125098752).
- Ethanol <=> Acetaldehyde. Ethanol + NAD+ <=> Acetaldehyde + NADH + H+ (R00754, EC 1.1.1.1). Catalysed by S-(hydroxymethyl)glutathione dehydrogenase / alcohol dehydrogenase: 125093200, 125105545; alcohol dehydrogenase 1/7: 125093203; alcohol dehydrogenase 6: 125093205.
- 5-Phosphoribosylamine <=> 5-Phospho-alpha-D-ribose 1-diphosphate. 5-Phosphoribosylamine + Diphosphate + L-Glutamate <=> L-Glutamine + 5-Phospho-alpha-D-ribose 1-diphosphate + H2O (R01072, EC 2.4.2.14). Catalysed by amidophosphoribosyltransferase: PPAT (125093750).
- L-Leucine <=> 4-Methyl-2-oxopentanoate. L-Leucine + 2-Oxoglutarate <=> 4-Methyl-2-oxopentanoate + L-Glutamate (R01090, EC 2.6.1.42). Catalysed by branched-chain amino acid aminotransferase: BCAT2, BCAT1.
- Butanoyl-CoA <=> Crotonoyl-CoA. Butanoyl-CoA + FAD <=> FADH2 + Crotonoyl-CoA (R01175, EC 1.3.3.6, 1.3.8.1, 1.3.8.7). Catalysed by acyl-CoA oxidase: ACOX1, ACOX3; butyryl-CoA dehydrogenase: ACADS (125082385); acyl-CoA dehydrogenase: ACADM (125098234), 125105476; short-chain 2-methylacyl-CoA dehydrogenase: ACADSB (125084472).
- alpha-D-Glucose <=> beta-D-Glucose (R01602, EC 5.1.3.3). Catalysed by aldose 1-epimerase: GALM (125108620).
- beta-D-Glucose <=> beta-D-Glucose 6-phosphate. ATP + beta-D-Glucose <=> ADP + beta-D-Glucose 6-phosphate (R01600, EC 2.7.1.1, 2.7.1.2). Catalysed by hexokinase: HK1, HKDC1, HK3, HK2; glucokinase: GCK.
- beta-D-Glucose <=> beta-D-Glucose 6-phosphate. beta-D-Glucose + ADP <=> beta-D-Glucose 6-phosphate + AMP (R09086, EC 2.7.1.147). Catalysed by ADP-dependent glucokinase: ADPGK (125103781).
- alpha-D-Glucose <=> alpha-D-Glucose 6-phosphate. ATP + alpha-D-Glucose <=> ADP + alpha-D-Glucose 6-phosphate (R01786, EC 2.7.1.1, 2.7.1.2). Catalysed by hexokinase: HK1, HKDC1, HK3, HK2; glucokinase: GCK.
- (S)-3-Hydroxybutanoyl-CoA <=> Acetoacetyl-CoA. (S)-3-Hydroxybutanoyl-CoA + NAD+ <=> Acetoacetyl-CoA + NADH + H+ (R01975, EC 1.1.1.35). Catalysed by 3-hydroxyacyl-CoA dehydrogenase: HADH (125093262); enoyl-CoA hydratase / 3-hydroxyacyl-CoA dehydrogenase / 3,2-trans-enoyl-CoA isomerase: EHHADH (125101702).
- 2-Hexaprenyl-3-methyl-5-hydroxy-6-methoxy-1,4-benzoquinone <=> Ubiquinone-6. 2-Hexaprenyl-3-methyl-5-hydroxy-6-methoxy-1,4-benzoquinone + S-Adenosyl-L-methionine <=> Ubiquinone-6 + S-Adenosyl-L-homocysteine (R02175, EC 2.1.1.64). Catalysed by polyprenyldihydroxybenzoate methyltransferase / 3-demethylubiquinol 3-O-methyltransferase: COQ3.
- Bilirubin <=> Bilirubin beta-diglucuronide. 2 UDP-glucuronate + Bilirubin <=> 2 UDP + Bilirubin beta-diglucuronide (R02389, EC 2.4.1.17). Catalysed by glucuronosyltransferase: 125093784, 125093785, 125095234.
- Bilirubin beta-diglucuronide <=> D-Urobilinogen. Bilirubin beta-diglucuronide + 2 H2O + 3 Reduced acceptor <=> D-Urobilinogen + 2 D-Glucuronate + 3 Acceptor (R04979, EC 3.2.1.31). Catalysed by beta-glucuronidase: GUSB (125090150).
- Bilirubin <=> Biliverdin. Bilirubin + NAD+ <=> Biliverdin + NADH + H+ (R02391, EC 1.3.1.24). Catalysed by biliverdin reductase: BLVRA (125081067); biliverdin reductase / flavin reductase: BLVRB (125088933), 125098045.
- Bilirubin <=> Biliverdin. Bilirubin + NADP+ <=> Biliverdin + NADPH + H+ (R02393, EC 1.3.1.24). Catalysed by biliverdin reductase: BLVRA; biliverdin reductase / flavin reductase: BLVRB, 125098045.
- Prunasin <=> Mandelonitrile. Prunasin + H2O <=> Mandelonitrile + D-Glucose (R02558, EC 3.2.1.21). Catalysed by beta-glucosidase: 125093589.
- Long-chain acyl-CoA <=> Long-chain fatty acid. Long-chain acyl-CoA + H2O <=> Long-chain fatty acid + CoA (R09450, EC 3.1.2.2). Catalysed by acyl-coenzyme A thioesterase THEM4: THEM4 (125098334); acyl-coenzyme A thioesterase 7: 125083067, ACOT7 (125097443); acyl-coenzyme A thioesterase THEM5: THEM5 (125098337).
- Long-chain acyl-CoA <=> Long-chain alcohol. Long-chain acyl-CoA + 2 NADPH + 2 H+ <=> Long-chain alcohol + 2 NADP+ + CoA (R10104, EC 1.2.1.84). Catalysed by alcohol-forming fatty acyl-CoA reductase: FAR2 (125106307), FAR1 (125110317).
- Prunasin <=> Amygdalin. Prunasin + D-Glucose <=> Amygdalin + H2O (R02985, EC 3.2.1.21). Catalysed by beta-glucosidase: 125093589.
- (S)-3-Hydroxybutanoyl-CoA <=> Crotonoyl-CoA. (S)-3-Hydroxybutanoyl-CoA <=> Crotonoyl-CoA + H2O (R03026, EC 4.2.1.17). Catalysed by enoyl-CoA hydratase: ECHS1 (125084596); enoyl-CoA hydratase / 3-hydroxyacyl-CoA dehydrogenase / 3,2-trans-enoyl-CoA isomerase: EHHADH; enoyl-CoA hydratase / long-chain 3-hydroxyacyl-CoA dehydrogenase: HADHA (125108850).
- (S)-2-Methylbutanoyl-CoA <=> 2-Methylbut-2-enoyl-CoA. (S)-2-Methylbutanoyl-CoA + Acceptor <=> 2-Methylbut-2-enoyl-CoA + Reduced acceptor (R03172, EC 1.3.8.1, 1.3.8.5, 1.3.8.7). Catalysed by butyryl-CoA dehydrogenase: ACADS; acyl-CoA dehydrogenase: ACADM, 125105476; short-chain 2-methylacyl-CoA dehydrogenase: ACADSB.
- Links (S)-2-Methylbutanoyl-CoA and CoA. (S)-2-Methylbutanoyl-CoA + Enzyme N6-(dihydrolipoyl)lysine <=> CoA + [Dihydrolipoyllysine-residue (2-methylpropanoyl)transferase] S-(2-methylbutanoyl)dihydrolipoyllysine (R03174, EC 2.3.1.168). Catalysed by 2-oxoisovalerate dehydrogenase E2 component (dihydrolipoyl transacylase): DBT (125097700).
- Lathosterol <=> 5alpha-Cholest-8-en-3beta-ol (R03353, EC 5.3.3.5). Catalysed by cholestenol Delta-isomerase: EBP.
- Calcidiol <=> Vitamin D3. Calcidiol + [Oxidized NADPH---hemoprotein reductase] + H2O <=> Vitamin D3 + [Reduced NADPH---hemoprotein reductase] + Oxygen (R03611, EC 1.14.14.24). Catalysed by vitamin D 25-hydroxylase: 125079613.
- 5-Phosphoribosylamine <=> 5'-Phosphoribosylglycinamide. ATP + 5-Phosphoribosylamine + Glycine <=> ADP + Orthophosphate + 5'-Phosphoribosylglycinamide (R04144, EC 6.3.4.13). Catalysed by phosphoribosylamine--glycine ligase / phosphoribosylglycinamide formyltransferase / phosphoribosylformylglycinamidine cyclo-ligase: GART (125094922).
- 5'-Phosphoribosylglycinamide <=> 5'-Phosphoribosyl-N-formylglycinamide. 10-Formyltetrahydrofolate + 5'-Phosphoribosylglycinamide <=> Tetrahydrofolate + 5'-Phosphoribosyl-N-formylglycinamide (R04325, EC 2.1.2.2). Catalysed by phosphoribosylamine--glycine ligase / phosphoribosylglycinamide formyltransferase / phosphoribosylformylglycinamidine cyclo-ligase: GART.
- 5'-Phosphoribosyl-N-formylglycinamide <=> 2-(Formamido)-N1-(5'-phosphoribosyl)acetamidine. ATP + 5'-Phosphoribosyl-N-formylglycinamide + L-Glutamine + H2O <=> ADP + Orthophosphate + 2-(Formamido)-N1-(5'-phosphoribosyl)acetamidine + L-Glutamate (R04463, EC 6.3.5.3). Catalysed by phosphoribosylformylglycinamidine synthase: PFAS (125087454).
- 2-(Formamido)-N1-(5'-phosphoribosyl)acetamidine <=> Aminoimidazole ribotide. ATP + 2-(Formamido)-N1-(5'-phosphoribosyl)acetamidine <=> ADP + Orthophosphate + Aminoimidazole ribotide (R04208, EC 6.3.3.1). Catalysed by phosphoribosylamine--glycine ligase / phosphoribosylglycinamide formyltransferase / phosphoribosylformylglycinamidine cyclo-ligase: GART.
- 1-(5-Phospho-D-ribosyl)-5-amino-4-imidazolecarboxylate <=> Aminoimidazole ribotide. 1-(5-Phospho-D-ribosyl)-5-amino-4-imidazolecarboxylate <=> Aminoimidazole ribotide + CO2 (R04209, EC 4.1.1.21). Catalysed by phosphoribosylaminoimidazole carboxylase / phosphoribosylaminoimidazole-succinocarboxamide synthase: PAICS (125093749).
- 1-(5-Phospho-D-ribosyl)-5-amino-4-imidazolecarboxylate <=> 1-(5'-Phosphoribosyl)-5-amino-4-(N-succinocarboxamide)-imidazole. ATP + 1-(5-Phospho-D-ribosyl)-5-amino-4-imidazolecarboxylate + L-Aspartate <=> ADP + Orthophosphate + 1-(5'-Phosphoribosyl)-5-amino-4-(N-succinocarboxamide)-imidazole (R04591, EC 6.3.2.6). Catalysed by phosphoribosylaminoimidazole carboxylase / phosphoribosylaminoimidazole-succinocarboxamide synthase: PAICS.
- 1-(5'-Phosphoribosyl)-5-amino-4-(N-succinocarboxamide)-imidazole <=> 1-(5'-Phosphoribosyl)-5-amino-4-imidazolecarboxamide. 1-(5'-Phosphoribosyl)-5-amino-4-(N-succinocarboxamide)-imidazole <=> Fumarate + 1-(5'-Phosphoribosyl)-5-amino-4-imidazolecarboxamide (R04559, EC 4.3.2.2). Catalysed by adenylosuccinate lyase: 125102611, ADSL (125107340).
- 1-(5'-Phosphoribosyl)-5-amino-4-imidazolecarboxamide <=> 1-(5'-Phosphoribosyl)-5-formamido-4-imidazolecarboxamide. 10-Formyltetrahydrofolate + 1-(5'-Phosphoribosyl)-5-amino-4-imidazolecarboxamide <=> Tetrahydrofolate + 1-(5'-Phosphoribosyl)-5-formamido-4-imidazolecarboxamide (R04560, EC 2.1.2.3). Catalysed by phosphoribosylaminoimidazolecarboxamide formyltransferase / IMP cyclohydrolase: ATIC.
- (2S,3S)-3-Hydroxy-2-methylbutanoyl-CoA <=> 2-Methylacetoacetyl-CoA. (2S,3S)-3-Hydroxy-2-methylbutanoyl-CoA + NAD+ <=> 2-Methylacetoacetyl-CoA + NADH + H+ (R04203, EC 1.1.1.178, 1.1.1.35). Catalysed by 3-hydroxyacyl-CoA dehydrogenase: HADH; enoyl-CoA hydratase / 3-hydroxyacyl-CoA dehydrogenase / 3,2-trans-enoyl-CoA isomerase: EHHADH; 3-hydroxyacyl-CoA dehydrogenase / 3-hydroxy-2-methylbutyryl-CoA dehydrogenase: HSD17B10 (125092362).
- (2S,3S)-3-Hydroxy-2-methylbutanoyl-CoA <=> 2-Methylbut-2-enoyl-CoA. (2S,3S)-3-Hydroxy-2-methylbutanoyl-CoA <=> 2-Methylbut-2-enoyl-CoA + H2O (R04204, EC 4.2.1.17). Catalysed by enoyl-CoA hydratase: ECHS1; enoyl-CoA hydratase / 3-hydroxyacyl-CoA dehydrogenase / 3,2-trans-enoyl-CoA isomerase: EHHADH; enoyl-CoA hydratase / long-chain 3-hydroxyacyl-CoA dehydrogenase: HADHA.
- Lathosterol <=> 7-Dehydrocholesterol. Lathosterol + 2 Ferrocytochrome b5 + Oxygen + 2 H+ <=> 7-Dehydrocholesterol + 2 Ferricytochrome b5 + 2 H2O (R07215, EC 1.14.19.20). Catalysed by Delta7-sterol 5-desaturase: SC5D.
- 1,7-Dimethylxanthine <=> Caffeine. Caffeine + NADPH + Oxygen + H+ <=> 1,7-Dimethylxanthine + NADP+ + Formaldehyde + H2O (R07939, EC 1.14.14.1). Catalysed by cytochrome P450 family 1 subfamily A2: 125105139.
- 1,7-Dimethylxanthine <=> 5-Acetylamino-6-formylamino-3-methyluracil (R07940, EC 2.3.1.5). Catalysed by arylamine N-acetyltransferase: 125092831.
- 1,7-Dimethylxanthine <=> 1,7-Dimethyluric acid. 1,7-Dimethylxanthine + Oxygen + H2O <=> 1,7-Dimethyluric acid + Hydrogen peroxide (R07977, EC 1.17.3.2). Catalysed by xanthine dehydrogenase/oxidase: XDH (125108404).
- alpha-D-Glucose <=> alpha-D-Glucose 6-phosphate. alpha-D-Glucose + ADP <=> alpha-D-Glucose 6-phosphate + AMP (R09085, EC 2.7.1.147). Catalysed by ADP-dependent glucokinase: ADPGK.
- Very-long-chain (3R)-3-hydroxyacyl-CoA <=> Very-long-chain trans-2,3-dehydroacyl-CoA. Very-long-chain (3R)-3-hydroxyacyl-CoA <=> Very-long-chain trans-2,3-dehydroacyl-CoA + H2O (R10827, EC 4.2.1.134). Catalysed by very-long-chain (3R)-3-hydroxyacyl-CoA dehydratase: HACD4 (125083788), HACD2 (125103278), HACD3 (125104081), HACD1 (125106448).
- Very-long-chain trans-2,3-dehydroacyl-CoA <=> Very-long-chain acyl-CoA. Very-long-chain acyl-CoA + NADP+ <=> Very-long-chain trans-2,3-dehydroacyl-CoA + NADPH + H+ (R10828, EC 1.3.1.93). Catalysed by very-long-chain enoyl-CoA reductase: TECR (125083500).
- UDP-glucose <=> D-Glucose 1-phosphate. UDP-glucose + H2O <=> UMP + D-Glucose 1-phosphate (R00287, EC 3.6.1.9). Catalysed by ectonucleotide pyrophosphatase/phosphodiesterase family member 1/3: ENPP1 (125102454), ENPP3 (125102873).
- UDP-glucose <=> D-Glucose 1-phosphate. UTP + D-Glucose 1-phosphate <=> Diphosphate + UDP-glucose (R00289, EC 2.7.7.9). Catalysed by UTP--glucose-1-phosphate uridylyltransferase: UGP2 (125109472).
- UDP-glucose <=> Amylose. UDP-glucose + Amylose <=> UDP + Amylose (R00292, EC 2.4.1.11). Catalysed by glycogen synthase: GYS1 (125089398), GYS2 (125107979); glycogenin: GYG2 (125092106), GYG1 (125098526).
- D-Fructose <=> D-Fructose 6-phosphate. ATP + D-Fructose <=> ADP + D-Fructose 6-phosphate (R00760, EC 2.7.1.1). Catalysed by hexokinase: HK1, HKDC1, HK3, HK2.
- Sucrose <=> D-Fructose. Sucrose + H2O <=> D-Fructose + D-Glucose (R00801, EC 3.2.1.10, 3.2.1.20, 3.2.1.48). Catalysed by sucrase-isomaltase: SI (125099908); maltase-glucoamylase: 125080533, MGAM (125080675); lysosomal alpha-glucosidase: GAA (125087067); neutral alpha-glucosidase C: GANC (125105493).
- (S)-3-Methyl-2-oxopentanoic acid + Enzyme N6-(lipoyl)lysine <=> [Dihydrolipoyllysine-residue (2-methylpropanoyl)transferase] S-(2-methylbutanoyl)dihydrolipoyllysine + CO2 (R04225, EC 1.2.4.4). Catalysed by 2-oxoisovalerate dehydrogenase E1 component subunit alpha: BCKDHA (125089681); 2-oxoisovalerate dehydrogenase E1 component subunit beta: BCKDHB (125102841).
- Episterol + 2 Ferrocytochrome b5 + Oxygen + 2 H+ <=> 5,7,24(28)-Ergostatrienol + 2 Ferricytochrome b5 + 2 H2O (R07505). Catalysed by Delta7-sterol 5-desaturase: SC5D.
- Enzyme N6-(dihydrolipoyl)lysine + NAD+ <=> Enzyme N6-(lipoyl)lysine + NADH + H+ (R07618, EC 1.8.1.4). Catalysed by dihydrolipoyl dehydrogenase: DLD.

## Other genes on the map
- PDHX (125078500): dihydrolipoamide dehydrogenase-binding protein of pyruvate dehydrogenase complex [K13997]
- BPNT2 (125097834): Golgi-resident adenosine 3',5'-bisphosphate 3'-phosphatase [K15759; EC 3.1.3.7]

## Modules complete in this genome
- C10-C20 isoprenoid biosynthesis, non-plant eukaryotes (M00367)
- C5 isoprenoid biosynthesis, mevalonate pathway (M00095)
- Heme biosynthesis, animals and fungi, glycine => heme (M00868)
